beta-Lactam resistance - Pseudomonas putida NBRC 14164
KEGG pathway ppun01501
Organism: Pseudomonas putida NBRC 14164 (Prokaryotes > Bacteria > other Gammaproteobacteria > Pseudomonas)
Genes are placed on KEGG's reference pathway by orthology. The organism may not use every step.
Class: Human Diseases > Drug resistance: antimicrobial

The beta-lactam antibiotics are the most widely used group of antibiotics, which exert their effect by interfering with the structural crosslinking of peptidoglycans in bacterial cell walls. Over the past decades, a rapid increase in the number of beta-lactam-resistant clinical isolates is observed. Bacterial resistance to beta-lactam antibiotics can be achieved by any of the following strategies: producing inactivating enzymes called beta-lactamases, altering the beta-lactam targets of penicillin-binding proteins (PBPs), reducing transport of beta-lactams into the periplasmic space via changes in porins, and using the mechanisms for exclusion of beta-lactams by way of efflux pumps. Resistance may result from intrinsic properties of organisms, through gene mutations, and through plasmid- and transposon-specified genes.

[Interactions and regulation (reference wiring, genes placed by orthology)]
- oprD/opdB activates beta-Lactam antibiotics.
- beta-Lactam antibiotics inhibits mrcA, mrdA, ftsI and the complex of ttgB/PP4_08800 [acrB]/PP4_24020 [acrB] + ttgA/PP4_08810 [acrA]/PP4_24030 [acrA] + ttgC group (ttgC, opmQ, PP4_49900 [tolC], PP4_07760 [oprM], PP4_22440 [oprM]).
- beta-Lactam antibiotics indirectly activates ampG.
- ampG indirectly activates nagZ.
- ampC inhibits beta-Lactam antibiotics.

[Genes]
- oprD (PP4_11450): porin OprD [K18093; EC 3.4.21.-]
- opdB (PP4_33940): putative proline-specific porin OpdB [K18093; EC 3.4.21.-]
- ampG (PP4_08660): muropeptide permease AmpG [K08218]
- nagZ (PP4_37040): beta-N-acetylglucosaminidase [K01207; EC 3.2.1.52]
- ampC (PP4_29410): beta-lactamase [K01467; EC 3.5.2.6]
- PP4_08810: putative RND-type multidrug efflux pump membrane fusion protein [K03585]
- ttgA (PP4_09350): solvent efflux pump membrane fusion protein TtgA [K03585]
- PP4_24030: RND-type multidrug efflux pump membrane fusion protein [K03585]
- PP4_08800: putative RND-type multidrug efflux pump membrane protein [K18138]
- ttgB (PP4_09340): solvent efflux pump membrane protein TtgB [K18138]
- PP4_24020: RND-type multidrug efflux pump membrane protein [K18138]
- PP4_07760: putative outer membrane protein [K18139]
- ttgC (PP4_09330): solvent efflux pump outer membrane protein TtgC [K18139]
- opmQ (PP4_15480): pyoverdine efflux pump outer membrane protein OpmQ [K18139]
- PP4_22440: RND-type multidrug efflux pump outer membrane protein [K18139]
- PP4_49900: type I secretion system outer membrane protein [K12340]
- mrcA (PP4_51490): penicillin-binding protein 1A [K05366; EC 2.4.99.28, 3.4.16.4]
- mrdA (PP4_20750): penicillin-binding protein 2 [K05515; EC 3.4.16.4]
- mrdA (PP4_48740): penicillin-binding protein 2 [K05515; EC 3.4.16.4]
- ftsI (PP4_08410): peptidoglycan synthase FtsI [K03587; EC 3.4.16.4]
